Pyrimidine metabolism in Bifidobacteriaceae bacterium NR017
Subsystem of 2021361.5 (emmamglass/bacterialvaginosis_interactions), a genome-scale metabolic model of Bifidobacteriaceae bacterium NR017. It holds 34 reactions and 35 genes.
The model file names no subsystems; reactions are grouped by the subsystem or pathway that their identifiers have in BiGG, VMH, KEGG or MetaCyc, so a group may be only a fragment of its pathway.
Identifiers like gva:HMPREF0424_0925 are KEGG genes, often of other species, which seem to stand in for this genome's matching genes.

reaction | equation | compartment | EC | gene rule | PMID
ODCase | Orotidylic acid + H+ → CO2 + UMP | cytosol | 4.1.1.23 | gva:HMPREF0424_0925 or gva:HMPREF0424_0916 | -
Rxnqt-4150 | H2O + UMP → Uridine + Phosphate | cytosol | 3.1.3.5 | bana:BARAN1_0251 | -
Uridine:Phosphate Alpha-D-Ribosyltransferase | Phosphate + Uridine ⇌ Uracil + Ribose 1-phosphate | cytosol | 2.4.2.2, 2.4.2.3 | atm:ANT_25940 | -
deoxyuridine:orthophosphate 2-deoxy-D-ribosyltransferase | Phosphate + Deoxyuridine ⇌ Uracil + deoxyribose-1-phosphate | cytosol | 2.4.2.1, 2.4.2.23, 2.4.2.3 | atm:ANT_25940 | -
UMP diphosphorylase | Uracil + PRPP → PPi + H+ + UMP | cytosol | 2.4.2.9 | gva:HMPREF0424_0079 | -
Ump Kinase | ATP + H+ + UMP ⇌ UDP + ADP | cytosol | 2.7.4.14, 2.7.4.22, 2.7.4.4 | celh:GXP71_06300 or gva:HMPREF0424_0807 | -
dTTP:uridine 5'-phosphotransferase | Uridine + TTP ⇌ H+ + UMP + dTDP | cytosol | 2.7.1.48 | - | -
Thymidylate Kinase | ATP + H+ + dTMP ⇌ dTDP + ADP | cytosol | 2.7.4.12, 2.7.4.13, 2.7.4.9 | gva:HMPREF0424_1272 | -
ATP:pseudouridine 5'-phosphotransferase | Pseudouridine + ATP ⇌ Pseudouridine 5'-phosphate + ADP + H+ | cytosol | 2.7.1.83 | gva:HMPREF0424_0317 | -
5'-Nucleotidase (Dcmp) | dCMP + H2O → Deoxycytidine + Phosphate | cytosol | 3.1.3.-, 3.1.3.5 | bana:BARAN1_0251 | -
Cytidine-5'-Monophosphate Phosphohydrolase | CMP + H2O → Cytidine + Phosphate | cytosol | 3.1.3.5, 3.1.3.91 | bana:BARAN1_0251 | -
OPRT | PPi + H+ + Orotidylic acid ⇌ Orotate + PRPP | cytosol | 2.4.2.10 | bla:BLA_0674 or gva:HMPREF0424_0921 | -
(S)-dihydroorotate:quinone oxidoreductase | Chinone + S-Dihydroorotate ⇌ Quinol + Orotate | cytosol | 1.3.5.2 | gva:HMPREF0424_0305 | -
(S)-Dihydroorotate:Nad+ Oxidoreductase | NAD + S-Dihydroorotate ⇌ NADH + H+ + Orotate | cytosol | 1.3.1.14, 1.3.3.2 | gva:HMPREF0424_0923 | -
P1,P4-Bis(5'-Uridyl)-Tetraphosphate Uridylohydrolase | UppppU + H2O → UTP + H+ + UMP | cytosol | 3.6.1.17 | pas:Pars_2202 | -
CTP synthase | UTP + H2O + ATP + L-Glutamine → CTP + ADP + Phosphate + L-Glutamate + 2 H+ | cytosol | 6.3.4.2 | gva:HMPREF0424_0382 | -
CTP aminohydrolase | H2O + CTP + H+ ⇌ NH3 + UTP | cytosol | 3.5.4.13 | gva:HMPREF0424_1348 | -
Utp:Ammonia Ligase (Adp-Forming) | NH3 + ATP + UTP → ADP + Phosphate + CTP + 2 H+ | cytosol | 6.3.4.2 | gva:HMPREF0424_0382 | -
CARBPSYN-RXN | H2O + 2 ATP + L-Glutamine + H2CO3 → 2 ADP + Phosphate + L-Glutamate + 2 H+ + Carbamoylphosphate | cytosol | 6.3.5.5 | haxi:HAALTHF_04080n or gva:HMPREF0424_0918 or gva:HMPREF0424_0917 | -
ASPCARBTRANS-RXN | Carbamoylphosphate + L-Aspartate → N-Carbamoyl-L-aspartate + Phosphate + H+ | cytosol | 2.1.3.2 | gva:HMPREF0424_0927 | -
Dihydroorotase | H+ + N-Carbamoyl-L-aspartate ⇌ S-Dihydroorotate + H2O | cytosol | 3.5.2.3 | gva:HMPREF0424_0926 | -
Cytidylate Kinase | ATP + CMP + H+ ⇌ CDP + ADP | cytosol | 2.7.4.14, 2.7.4.25 | celh:GXP71_06300 | -
2'-Deoxycytidine diphosphate:oxidized-thioredoxin 2'-oxidoreductase | CDP + trdrd ⇌ H2O + dCDP + trdox | cytosol | 1.17.4.1 | gva:HMPREF0424_0177 or gvg:HMPREF0421_21333 or kcr:Kcr_0134 | -
Cytidylate Kinase | ATP + H+ + dCMP ⇌ dCDP + ADP | cytosol | 2.7.4.14, 2.7.4.25 | celh:GXP71_06300 | -
Thioredoxin Reductase (Nadph) | trdox + NADPH + H+ ⇌ trdrd + NADP | cytosol | 1.6.4.5, 1.8.1.9 | gva:HMPREF0424_0054 or sfu:Sfum_3874 or cnc:CNE_2c10520 or ffa:FFWV33_10370 or tpr:Tpau_2496 | -
2'-Deoxyuridine 5'-diphosphate:oxidized-thioredoxin | UDP + trdrd ⇌ H2O + dUDP + trdox | cytosol | 1.17.4.1 | gva:HMPREF0424_0177 or gvg:HMPREF0421_21333 or kcr:Kcr_0134 | -
ATP:dUMP phosphotransferase | ATP + H+ + dUMP ⇌ dUDP + ADP | cytosol | 2.7.4.4, 2.7.4.9 | gva:HMPREF0424_1272 | -
Atp:Dudp Phosphotransferase | ATP + dUDP ⇌ ADP + dUTP | cytosol | 2.7.4.6 | - | -
Dutp Pyrophosphatase | dUTP + H2O → PPi + 2 H+ + dUMP | cytosol | 3.6.1.19, 3.6.1.23 | hadh:FRZ61_49710 or gva:HMPREF0424_0703 or cst:CLOST_0588 or gva:HMPREF0424_0340 | -
5,10-Methylenetetrahydrofolate:dUMP C-methyltransferase | 5-10-Methylenetetrahydrofolate + dUMP → dTMP + Dihydrofolate | cytosol | 2.1.1.45 | gva:HMPREF0424_0404 | -
5'-nucleotidase (dTMP) | H2O + dTMP → Thymidine + Phosphate | cytosol | 3.1.3.35, 3.1.3.5 | bana:BARAN1_0251 | -
5'-Nucleotidase (Dump) | H2O + dUMP → Deoxyuridine + Phosphate | cytosol | 3.1.3.5 | bana:BARAN1_0251 | -
Dctp Deaminase | dCTP + H2O + H+ ⇌ NH3 + dUTP | cytosol | 3.5.4.13 | gva:HMPREF0424_1348 | -
Cytidine-5'-Monophosphate Phosphoribohydrolase | H2O + CMP ⇌ Cytosine + alpha-D-Ribose 5-phosphate | cytosol | 3.2.2.10 | xpo:XPG1_2741 | -

Genes: gva:HMPREF0424_0404, gva:HMPREF0424_0925, gva:HMPREF0424_0916, gva:HMPREF0424_0382, gva:HMPREF0424_0927, gva:HMPREF0424_0317, gva:HMPREF0424_0054, sfu:Sfum_3874, cnc:CNE_2c10520, ffa:FFWV33_10370, tpr:Tpau_2496, bana:BARAN1_0251, bla:BLA_0674, gva:HMPREF0424_0921, pas:Pars_2202, haxi:HAALTHF_04080n, gva:HMPREF0424_0918, gva:HMPREF0424_0917, gva:HMPREF0424_1272, gva:HMPREF0424_0926, celh:GXP71_06300, gva:HMPREF0424_0807, gva:HMPREF0424_0177, gvg:HMPREF0421_21333, kcr:Kcr_0134, hadh:FRZ61_49710, gva:HMPREF0424_0703, cst:CLOST_0588, gva:HMPREF0424_0340, gva:HMPREF0424_0305, atm:ANT_25940, gva:HMPREF0424_0923, xpo:XPG1_2741, gva:HMPREF0424_0079, gva:HMPREF0424_1348